Path2Models BMID000000141175: Benzoate degradation
Organism: Listeria seeligeri serovar 1/2b (strain ATCC 35967 / DSM 20751 / CIP 100100 / SLCC 3954)
10 reactions and 13 genes.
The model assigns no subsystems; reactions are grouped by the KEGG pathway of their KEGG reaction, so a group may be only a fragment of its pathway. Arrows are two-way because the pipeline did not curate directions.

reaction | equation | compartment | EC | gene rule | PMID
MNXR341_i: Acetyl-CoA:acetyl-CoA C-acetyltransferase | CoA + acetoacetyl-CoA(4-) ⇌ 2 acetyl-CoA(4-) | intracellular | 2.3.1.16, 2.3.1.9 | LSE_RS06625 [lse_1333] | -
MNXR16213_i: R05586 | CoA + 3-oxopimeloyl-CoA(5-) ⇌ acetyl-CoA(4-) + glutaryl-CoA(5-) | intracellular | 2.3.1.- | LSE_RS03645 [lse_0726] | -
MNXR353_i: acetaldehyde:NAD+ oxidoreductase (CoA-acetylating) | H(+) + NADH(2-) + acetyl-CoA(4-) ⇌ CoA + acetaldehyde + NAD(+) | intracellular | 1.2.1.10 | lap [lse_1555] or MetaCyc_GI10_1080_MONOMER | -
MNXR1863_i: (S)-3-Hydroxybutanoyl-CoA hydro-lyase | H2O + crotonoyl-CoA(4-) ⇌ (S)-3-hydroxybutanoyl-CoA(4-) | intracellular | 4.2.1.-, 4.2.1.116, 4.2.1.17, 4.2.1.55 | - | -
MNXR232_i: 4-Hydroxybenzoyl-CoA hydrolase | H2O + 4-hydroxybenzoyl-CoA(4-) ⇌ H(+) + CoA + 4-hydroxybenzoate | intracellular | 3.1.2.23 | MetaCyc_GI10_1223_MONOMER | -
MNXR3655_i: 2-Carboxy-2,5-dihydro-5-oxofuran-2-acetate lyase (decyclizing) | H(+) + 3-carboxy-cis,cis-muconate(3-) ⇌ 2-(carboxylatomethyl)-5-oxo-2,5-dihydro-2-furoate(2-) | intracellular | 5.5.1.2 | MetaCyc_GI10_1793_MONOMER | -
MNXR228_i: 4-Carboxymuconolactone carboxy-lyase | H(+) + 2-(carboxylatomethyl)-5-oxo-2,5-dihydro-2-furoate(2-) ⇌ CO(2) + 5-oxo-4,5-dihydro-2-furylacetate | intracellular | 4.1.1.44 | LSE_RS08870 [lse_1757] or LSE_RS12455 [lse_2451] or MetaCyc_GI10_1808_MONOMER or MetaCyc_GI10_1899_MONOMER or MetaCyc_GI10_2528_MONOMER | -
MNXR4008_i: 4-carboxymethylbut-3-en-4-olide enol-lactonohydrolase | H2O + 5-oxo-4,5-dihydro-2-furylacetate ⇌ H(+) + 3-oxoadipate | intracellular | 3.1.1.24 | MetaCyc_GI10_1665_MONOMER | -
MNXR4119_i: Protocatechuate:oxygen 3,4-oxidoreductase (decyclizing) | 2 H(+) + 3-carboxy-cis,cis-muconate(3-) ⇌ 3,4-dihydroxybenzoate + dioxygen | intracellular | 1.13.11.3 | - | -
MNXR59574_i: R03966 | (3E)-2-oxohex-3-enedioate ⇌ (3E)-2-oxohex-3-enedioate | intracellular | 5.3.2.-, 5.3.2.6 | LSE_RS12550 [lse_2471] | -